One subsystem of Alcanivorax-pacificus (paromita98/RECONSTRUCTION-OF-GENOME-SCALE-METABOLIC-MODEL), a genome-scale metabolic model of Isoalcanivorax pacificus: 14 reactions and 7 genes.

1. 4-hydroxybenzaldehyde:NAD+ oxidoreductase, EC 1.2.1.28
   H2O + NAD + p-Hydroxybenzaldehyde ⇌ 2 H+ + NADH + 4-Hydroxybenzoate  (cytosol)
   Genes: NZ_CP004387_1_1313383_1312004 or NZ_CP004387_1_1556265_1557752 or NZ_CP004387_1_1605592_1607118 or NZ_CP004387_1_2756613_2758019 or NZ_CP004387_1_773321_771885

2. Aromatic alcohol:NAD+ oxidoreductase, EC 1.1.1.90
   NAD + Phenylcarbinol ⇌ H+ + NADH + Benzaldehyde  (cytosol)

3. Benzaldehyde:NAD+ oxidoreductase, EC 1.2.1.29
   H2O + NAD + Benzaldehyde ⇌ 2 H+ + NADH + Benzoate  (cytosol)
   Genes: NZ_CP004387_1_1313383_1312004 or NZ_CP004387_1_1556280_1557737 or NZ_CP004387_1_2756613_2758019 or NZ_CP004387_1_773321_771885

4. cyclohexanol:NAD+ oxidoreductase, EC 1.1.1.90
   H+ + NADH + Cyclohexanone ⇌ NAD + Hexalin  (cytosol)

5. Phenylethylalcohol:NAD+ oxidoreductase, EC 1.1.1.1
   NAD + 2-phenylethanol ⇌ H+ + NADH + alpha-Tolualdehyde  (cytosol)

6. 4-Hydroxyphenylethanol:NAD+ oxidoreductase, EC 1.1.1.1
   NAD + Tyrosol ⇌ H+ + NADH + 4-Hydroxyphenylacetaldehyde  (cytosol)

7. p-Cumic alcohol:NAD+ oxidoreductase, EC 1.1.1.90
   NAD + p-Cumic alcohol ⇌ H+ + NADH + Cuminaldehyde  (cytosol)

8. 4-Methylbenzyl alcohol:NAD+ oxidoreductase, EC 1.1.1.90
   NAD + 4-Tolylcarbinol ⇌ H+ + NADH + p-Tolualdehyde  (cytosol)

9. p-Methylbenzaldehyde:NADP+ oxidoreductase, EC 1.2.1.28
   H2O + NADP + p-Tolualdehyde ⇌ 2 H+ + NADPH + Toluate  (cytosol)
   Genes: NZ_CP004387_1_122230_120926 or NZ_CP004387_1_1313383_1312004 or NZ_CP004387_1_1556265_1557752 or NZ_CP004387_1_1605592_1607118 or NZ_CP004387_1_2756613_2758019

10. Benzyl alcohol dehydrogenase, EC 1.1.1.90
   NAD + 3-methylbenzylalcohol ⇌ H+ + NADH + m-Tolualdehyde  (cytosol)

11. rxn03935, EC 1.2.1.28
   H2O + NADP + m-Tolualdehyde ⇌ 2 H+ + NADPH + m-toluate  (cytosol)
   Genes: NZ_CP004387_1_122230_120926 or NZ_CP004387_1_1313383_1312004 or NZ_CP004387_1_1556265_1557752 or NZ_CP004387_1_1605592_1607118 or NZ_CP004387_1_2756613_2758019

12. rxn03650, EC 1.1.1.90
   NAD + 2-Methylbenzyl alcohol ⇌ H+ + NADH + o-Tolualdehyde  (cytosol)

13. rxn03934, EC 1.2.1.28
   H2O + NADP + o-Tolualdehyde ⇌ 2 H+ + NADPH + o-Toluate  (cytosol)
   Genes: NZ_CP004387_1_122230_120926 or NZ_CP004387_1_1313383_1312004 or NZ_CP004387_1_1556265_1557752 or NZ_CP004387_1_1605592_1607118 or NZ_CP004387_1_2756613_2758019

14. 3-hydroxybenzaldehyde:NAD+ oxidoreductase, EC 1.2.1.28
   H2O + NAD + 3-Hydroxybenzaldehyde ⇌ 2 H+ + NADH + 3-Hydroxybenzoate  (cytosol)
   Genes: NZ_CP004387_1_1313383_1312004 or NZ_CP004387_1_1556265_1557752 or NZ_CP004387_1_1605592_1607118 or NZ_CP004387_1_2756613_2758019 or NZ_CP004387_1_773321_771885

Subsystem: salicin biosynthesis